Cardiolipin Biosynthesis CL(i-12:0/i-19:0/a-13:0/i-17:0) (SMP0053353, PW054261)

Organism: Homo sapiens
Category: Disease

Description
Cardiolipin (CL) is an important component of the inner mitochondrial membrane where it constitutes about 20% of the total lipid composition. It is essential for the optimal function of numerous enzymes that are involved in mitochondrial energy metabolism. (Wikipedia) Cardiolipin biosynthesis occurs mainly in the mitochondria, but there also exists an alternative synthesis route for CDP-diacylglycerol that takes place in the endoplasmic reticulum. This second route may supplement this pathway. All membrane-localized enzymes are coloured dark green in the image. First, dihydroxyacetone phosphate (or glycerone phosphate) from glycolysis is used by the cytosolic enzyme glycerol-3-phosphate dehydrogenase [NAD(+)] to synthesize sn-glycerol 3-phosphate. Second, the mitochondrial outer membrane enzyme glycerol-3-phosphate acyltransferase esterifies an acyl-group to the sn-1 position of sn-glycerol 3-phosphate to form 1-acyl-sn-glycerol 3-phosphate (lysophosphatidic acid or LPA). Third, the enzyme 1-acyl-sn-glycerol-3-phosphate acyltransferase converts LPA into phosphatidic acid (PA or 1,2-diacyl-sn-glycerol 3-phosphate) by esterifying an acyl-group to the sn-2 position of the glycerol backbone. PA is then transferred to the inner mitochondrial membrane to continue cardiolipin synthesis. Fourth, magnesium-dependent phosphatidate cytidylyltransferase catalyzes the conversion of PA into CDP-diacylglycerol. Fifth, CDP-diacylglycerol--glycerol-3-phosphate 3-phosphatidyltransferase synthesizes phosphatidylglycerophosphate (PGP). Sixth, phosphatidylglycerophosphatase and protein-tyrosine phosphatase dephosphorylates PGP to form phosphatidylglycerol (PG). Last, cardiolipin synthase catalyzes the synthesis of cardiolipin by transferring a phosphatidyl group from a second CDP-diacylglycerol to PG. It requires a divalent metal cation cofactor. Newly synthesized cardiolipins undergo remodeling, a process carried out by the enzyme tafazzin. A mutated tafazzin gene disrupts this post-synthetic remodeling and causes Barth syndrome (BTHS), an X-linked human disease (PMID: 16973164). BTHS patients seem to lack acyl specificity and consequently, many potential cardiolipin species can exist (PMID: 16226238).

Steps
1. NADH + Dihydroxyacetone phosphate + Hydrogen Ion => NAD + Glycerol 3-phosphate; catalysed by Glycerol-3-phosphate dehydrogenase [NAD(+)], cytoplasmic (GPD1)
2. Isododecanoyl-CoA + Glycerol 3-phosphate => Coenzyme A + LPA(i-12:0/0:0); catalysed by Glycerol-3-phosphate acyltransferase 1, mitochondrial (GPAM)
3. LPA(i-12:0/0:0) + Isononadecanoyl-CoA => Coenzyme A + PA(i-12:0/i-19:0); catalysed by 1-acyl-sn-glycerol-3-phosphate acyltransferase epsilon (AGPAT5)
4. Cytidine triphosphate + PA(i-12:0/i-19:0) => CDP-DG(i-12:0/i-19:0) + Pyrophosphate; catalysed by Phosphatidate cytidylyltransferase 2 (CDS2); EC 2.7.7.41
5. CDP-DG(i-12:0/i-19:0) + Glycerol 3-phosphate => Cytidine monophosphate + PGP(i-12:0/i-19:0); catalysed by CDP-diacylglycerol--glycerol-3-phosphate 3-phosphatidyltransferase, mitochondrial (PGS1); EC 2.7.8.5
6. Water + PGP(i-12:0/i-19:0) => PG(i-12:0/i-19:0) + Phosphate; catalysed by Phosphatidylglycerophosphatase and protein-tyrosine phosphatase 1 (PTPMT1)
7. CDP-DG(a-13:0/i-17:0) + PG(i-12:0/i-19:0) => Cytidine monophosphate + CL(i-12:0/i-19:0/a-13:0/i-17:0); catalysed by Cardiolipin synthase (CRLS1)

Linked pathways
Glycolysis via Dihydroxyacetone phosphate

Proteins
Phosphatidate cytidylyltransferase 2 (CDS2, O95674); Cardiolipin synthase (CRLS1, Q9UJA2); CDP-diacylglycerol--glycerol-3-phosphate 3-phosphatidyltransferase, mitochondrial (PGS1, Q32NB8); Glycerol-3-phosphate acyltransferase 1, mitochondrial (GPAM, Q9HCL2); Glycerol-3-phosphate dehydrogenase [NAD(+)], cytoplasmic (GPD1, P21695); Phosphatidylglycerophosphatase and protein-tyrosine phosphatase 1 (PTPMT1, Q8WUK0); 1-acyl-sn-glycerol-3-phosphate acyltransferase epsilon (AGPAT5, Q9NUQ2)

Metabolites
CDP-DG(a-13:0/i-17:0); CDP-DG(i-12:0/i-19:0); CL(i-12:0/i-19:0/a-13:0/i-17:0); Coenzyme A; Cytidine monophosphate; Cytidine triphosphate; Dihydroxyacetone phosphate; Glycerol 3-phosphate; Hydrogen Ion; Isododecanoyl-CoA; Isononadecanoyl-CoA; LPA(i-12:0/0:0); NAD; NADH; PA(i-12:0/i-19:0); PG(i-12:0/i-19:0); PGP(i-12:0/i-19:0); Phosphate; Pyrophosphate; Water

References
PMID 16678169, PMID 21173190, PMID 22409430, PMID 18238778, PMID 16460752, PMID 24549054, PMID 7772607, PMID 14702039, PMID 17974005